AGORA2 Escherichia coli O104 H4 str Ec11 5603: Alanine and aspartate metabolism
Organism: Escherichia coli O104 H4 str Ec11 5603
12 reactions and 17 genes.

reaction | equation | compartment | EC | gene rule | PMID
Alanine Racemase | L-alanine <-> D-alanine | cytosol | 5.1.1.1 | 1240765.3.1770.peg or 1240765.3.5163.peg | -
D-alanine--D-alanine ligase (EC 6.3.2.4) | 2 D-alanine + ATP -> ADP + D-Alanyl-D-alanine + H+ + phosphate | cytosol | 6.3.2.4 | - | -
D-Amino acid dehydrogenase | D-alanine + FAD + H2O -> FADH2 + Ammonium + Pyruvate | cytosol | 1.4.99.1 | WP_001266908.1 or BAE71_RS08805 | -
N-Acetyl-L-Aspartate Amidohydrolase | N-acetyl-L-aspartate(2-) + H2O -> Acetate + L-aspartate | cytosol | 3.5.1.15 | BAE71_RS12510 | -
Argininosuccinate Synthase | L-aspartate + ATP + L-citrulline -> AMP + N(omega)-(L-Arginino)succinate + H+ + Diphosphate | cytosol | 6.3.4.5 | 1240765.3.4159_23.peg | -
Argininosuccinate Lyase | N(omega)-(L-Arginino)succinate <-> L-arginine + Fumarate | cytosol | 4.3.2.1 | 1240765.3.1728_25.peg or 1240765.3.5068_26.peg | -
Asparagine Synthase (Glutamine-Hydrolysing) | L-aspartate + ATP + L-glutamine + H2O -> AMP + L-asparagine + L-glutamate + H+ + Diphosphate | cytosol | 6.3.5.4 | 1240765.3.1018_11.peg | -
L Aspartate ammonia ligase ADP forming | L-aspartate + ATP + Ammonium <-> ADP + L-asparagine + H+ + phosphate | cytosol | - | BAE71_RS19845 | -
L-Asparagine Amidohydrolase / Cyanoamino Acid Metabolism / Nitrogen Metabolism Ec:3.5.1.1 Ec:3.5.1.38 | L-asparagine + H2O -> L-aspartate + Ammonium | cytosol | 3.5.1.38 | 1240765.3.2497_16.peg or 1240765.3.3833_15.peg | -
asparagine synthetase | L-aspartate + ATP + Ammonium -> AMP + L-asparagine + H+ + Diphosphate | cytosol | 6.3.1.1 | 1240765.3.4848.peg | -
L-aspartase | L-aspartate -> Fumarate + Ammonium | cytosol | 4.3.1.1 | WP_000069437.1 or BAE71_RS00170 | -
Aspartate Transaminase | 2-Oxoglutarate + L-aspartate <-> L-glutamate + Oxaloacetate | cytosol | 2.6.1.1 | 1240765.3.1332.peg or 1240765.3.266.peg | -

Genes: 1240765.3.1770.peg, 1240765.3.5163.peg, 1240765.3.1728_25.peg, 1240765.3.5068_26.peg, 1240765.3.4159_23.peg, 1240765.3.1018_11.peg, 1240765.3.4848.peg, BAE71_RS19845, WP_000069437.1, BAE71_RS00170, 1240765.3.1332.peg, 1240765.3.266.peg, WP_001266908.1, BAE71_RS08805, BAE71_RS12510, 1240765.3.2497_16.peg, 1240765.3.3833_15.peg